One subsystem of Lactobacillus reuteri strain KLR2002 (Tjmoutinho/Lactobacillus), a genome-scale metabolic model of Limosilactobacillus reuteri: 9 reactions and 8 genes.
The model file names no subsystems; reactions are grouped by the subsystem or pathway that their identifiers have in BiGG, VMH, KEGG or MetaCyc, so a group may be only a fragment of its pathway.

1. ATP:(R)-mevalonate 5-phosphotransferase, EC 2.7.1.36
   ATP + Mevalonic acid <=> ADP + H+ + 5-phosphomevalonate  (cytosol)
   Genes: 1598_._296_._peg_._966 or 1598_._296_._peg_._973

2. ATP:(R)-5-phosphomevalonate phosphotransferase, EC 2.7.4.2
   ATP + H+ + 5-phosphomevalonate <=> ADP + 5-diphosphomevalonate  (cytosol)
   Genes: 1598_._296_._peg_._968

3. ATP:(R)-5-diphosphomevalonate carboxy-lyase (adding ATP; isopentenyl-diphosphate-forming), EC 4.1.1.33
   ATP + 5-diphosphomevalonate => ADP + Phosphate + CO2 + Isopentenyldiphosphate  (cytosol)
   Genes: 1598_._296_._peg_._967

4. Isopentenyl-diphosphate delta3-delta2-isomerase, EC 5.3.3.2
   Isopentenyldiphosphate <=> DMAPP  (cytosol)
   Genes: 1598_._296_._peg_._969

5. Dimethylallyl-diphosphate:isopentenyl-diphosphate, EC 2.5.1.1
   Isopentenyldiphosphate + DMAPP => PPi + H+ + Geranyldiphosphate  (cytosol)
   Genes: 1598_._296_._peg_._1933

6. Geranyl-diphosphate:isopentenyl-diphosphate geranyltrans-transferase, EC 2.5.1.10
   Isopentenyldiphosphate + Geranyldiphosphate => PPi + H+ + Farnesyldiphosphate  (cytosol)
   Genes: 1598_._296_._peg_._1933 or 1598_._296_._peg_._1933

7. Undecaprenyl diphosphate synthase, EC 2.5.1.31
   8 Isopentenyldiphosphate + Farnesyldiphosphate <=> 8 PPi + 8 H+ + Bactoprenyl diphosphate  (cytosol)
   Genes: 1598_._296_._peg_._685

8. (2E,6E)-farnesyl-diphosphate:isopentenyl-diphosphate farnesyltranstransferase (adding 3 isopentenyl units), EC 2.5.1.83
   3 Isopentenyldiphosphate + Farnesyldiphosphate => 3 PPi + 3 H+ + all-trans-Hexaprenyl diphosphate  (cytosol)

9. (R)-Mevalonate:NAD+ oxidoreductase (CoA-acetylating), EC 1.1.1.88
   2 NAD + CoA + Mevalonic acid <=> 2 NADH + 2 H+ + HMG-CoA  (cytosol)
   Genes: 1598_._296_._peg_._1319

Subsystem: Terpenoid backbone biosynthesis